KBase model GCF_000347595.1: Fructose and mannose metabolism
Organism: Bibersteinia trehalosi USDA-ARS-USMARC-192
3 reactions and 3 genes.
The model file names no subsystems; reactions are grouped by the subsystem or pathway that their identifiers have in BiGG, VMH, KEGG or MetaCyc, so a group may be only a fragment of its pathway.

reaction | equation | compartment | EC | gene rule | PMID
rxn01492_c0: ATP:D-fructose-1-phosphate 6-phosphotransferase | ATP + D-fructose-1-phosphate <-> ADP + H+ + D-fructose-1,6-bisphosphate | cytosol | 2.7.1.56 | WQG_RS02710 | -
rxn03886_c0: D-sorbitol-6-phosphate:NAD 2-oxidoreductase | NAD + Sorbitol 6-phosphate <-> NADH + H+ + D-fructose-6-phosphate | cytosol | 1.1.1.140 | WQG_RS03890 | -
rxn01870_c0: D-Fructose 1-phosphate D-glyceraldehyde-3-phosphate-lyase | D-fructose-1-phosphate <-> Glycerone-phosphate + D-Glyceraldehyde | cytosol | 4.1.2.13 | WQG_RS03830 | -